One subsystem of BF_RA (itsamit/BovineGut), a genome-scale metabolic model of an organism or community that the file does not name: 19 reactions and 33 genes.
The model file names no subsystems; reactions are grouped by the subsystem or pathway that their identifiers have in BiGG, VMH, KEGG or MetaCyc, so a group may be only a fragment of its pathway.

reaction | equation | compartment | EC | gene rule | PMID
2 dehydro 3 deoxy D gluconate 6 phosphate D glyceraldehyde 3 phosphate lyase | 2-Keto-3-deoxy-6-phosphogluconate <-> Pyruvate + Glyceraldehyde3-phosphate | c0ra | 4.1.2.-, 4.1.2.14 | (fig|6666666.1104744.peg.206 or fig|6666666.1104744.peg.2355) and (fig|6666666.1104744.peg.206 or fig|6666666.1104744.peg.2355) | -
sedoheptulose 7 phosphate D glyceraldehyde 3 phosphate glyceronetransferase | Glyceraldehyde3-phosphate + Sedoheptulose7-phosphate <-> D-fructose-6-phosphate + D-Erythrose4-phosphate | c0ra | 2.2.1.2 | fig|6666666.1104744.peg.1749 | -
Sedoheptulose 7 phosphate D glyceraldehyde 3 phosphate glycolaldehyde transferase | Glyceraldehyde3-phosphate + Sedoheptulose7-phosphate <-> ribose-5-phosphate + D-Xylulose5-phosphate | c0ra | 2.2.1.1 | fig|6666666.1104744.peg.2145 or fig|6666666.1104744.peg.2146 | -
ATP D ribose 5 phosphate diphosphotransferase | ATP + ribose-5-phosphate <-> AMP + H+ + PRPP | c0ra | 2.7.6.1 | fig|6666666.1104744.peg.1936 or fig|6666666.1104744.peg.2849 | -
D-Ribulose-5-phosphate 3-epimerase | D-Ribulose5-phosphate <-> D-Xylulose5-phosphate | c0ra | 5.1.3.1 | fig|6666666.1104744.peg.3192 or fig|6666666.1104744.peg.436 or fig|6666666.1104744.peg.4167 | -
ATP R glycerate 2 phosphotransferase | ATP + Glycerate <-> ADP + H+ + 2-Phospho-D-glycerate | c0ra | 2.7.1.-, 2.7.1.165, 2.7.1.31 | fig|6666666.1104744.peg.3453 | -
ATP:D-Gluconate 6-phosphotransferase | GLCN + ATP <-> 6-Phospho-D-gluconate + ADP + H+ | c0ra | 2.7.1.12 | fig|6666666.1104744.peg.1377 or fig|6666666.1104744.peg.1377 | -
2 dehydro 3 deoxy D gluconate 6 phosphate D glyceraldehyde 3 phosphate lyase | 2-Keto-3-deoxy-6-phosphogluconate <-> Pyruvate + Glyceraldehyde3-phosphate | c0bf | 4.1.2.-, 4.1.2.14 | (fig|6666666.1032887.peg.2508) and (fig|6666666.1032887.peg.2508) | -
2 deoxy D ribose 5 phosphate acetaldehyde lyase D glyceraldehyde 3 phosphate forming | deoxyribose-5-phosphate <-> Acetaldehyde + Glyceraldehyde3-phosphate | c0bf | 4.1.2.4 | fig|6666666.1032887.peg.3763 | -
Sedoheptulose 7 phosphate D glyceraldehyde 3 phosphate glycolaldehyde transferase | Glyceraldehyde3-phosphate + Sedoheptulose7-phosphate <-> ribose-5-phosphate + D-Xylulose5-phosphate | c0bf | 2.2.1.1 | fig|6666666.1032887.peg.893 or fig|6666666.1032887.peg.1855 or fig|6666666.1032887.peg.1856 or fig|6666666.1032887.peg.894 | -
ATP:D-ribose 5-phosphotransferase | ATP + D-Ribose <-> ADP + H+ + ribose-5-phosphate | c0bf | 2.7.1.15 | fig|6666666.1032887.peg.419 | -
ATP D ribose 5 phosphate diphosphotransferase | ATP + ribose-5-phosphate <-> AMP + H+ + PRPP | c0bf | 2.7.6.1 | fig|6666666.1032887.peg.1412 or fig|6666666.1032887.peg.571 or fig|6666666.1032887.peg.1997 | -
D-Ribose 1,5-phosphomutase | Ribose 1-phosphate <-> ribose-5-phosphate | c0bf | 5.4.2.2, 5.4.2.7 | fig|6666666.1032887.peg.650 | -
D-Ribulose-5-phosphate 3-epimerase | D-Ribulose5-phosphate <-> D-Xylulose5-phosphate | c0bf | 5.1.3.1 | fig|6666666.1032887.peg.871 or fig|6666666.1032887.peg.1839 or fig|6666666.1032887.peg.1851 or fig|6666666.1032887.peg.4033 or fig|6666666.1032887.peg.2780 | -
D Xylulose 5 phosphate D glyceraldehyde 3 phosphate lyase adding phosphate acetyl phosphate forming | Phosphate + D-Xylulose5-phosphate -> H2O + Glyceraldehyde3-phosphate + Acetylphosphate | c0bf | 4.1.2.22, 4.1.2.9 | fig|6666666.1032887.peg.1996 | -
ATP R glycerate 2 phosphotransferase | ATP + Glycerate <-> ADP + H+ + 2-Phospho-D-glycerate | c0bf | 2.7.1.-, 2.7.1.165, 2.7.1.31 | fig|6666666.1032887.peg.1300 or fig|6666666.1032887.peg.1490 | -
6-Phospho-D-glucono-1,5-lactone lactonohydrolase | 6-phospho-D-glucono-1-5-lactone + H2O -> 6-Phospho-D-gluconate + H+ | c0bf | 3.1.1.31 | fig|6666666.1032887.peg.42 | -
ATP:D-Gluconate 6-phosphotransferase | GLCN + ATP <-> ADP + H+ + 6-Phospho-D-gluconate | c0bf | 2.7.1.12 | fig|6666666.1032887.peg.1032 or fig|6666666.1032887.peg.1032 | -
Deoxyribokinase | ADP + H+ + deoxyribose-5-phosphate <-> ATP + Thyminose | c0bf | 2.7.1.15 | fig|6666666.1032887.peg.419 | -

Subsystem: Pentose phosphate pathway